A KEGG organism pathway
Organism: Pseudomonas luteola (Prokaryotes > Bacteria > other Gammaproteobacteria > Pseudomonas)
Projected from a reference pathway through KEGG orthologs, so not all of it need apply to this organism.

Reaction sequence 1:
Step 1: Sulfate => Adenylyl sulfate. ATP + Sulfate <=> Diphosphate + Adenylyl sulfate (R00529, EC 2.7.7.4). Catalysed by bifunctional enzyme CysN/CysC: cysN (FOB45_20480); sulfate adenylyltransferase subunit 2: cysD (FOB45_20485).
Step 2: Adenylyl sulfate => 3'-Phosphoadenylyl sulfate. ATP + Adenylyl sulfate <=> ADP + 3'-Phosphoadenylyl sulfate (R00509, EC 2.7.1.25). Catalysed by adenylylsulfate kinase: cysC (FOB45_23800), cysC (FOB45_24555); bifunctional enzyme CysN/CysC: cysN.
Step 3: 3'-Phosphoadenylyl sulfate => Sulfite. Thioredoxin + 3'-Phosphoadenylyl sulfate <=> Thioredoxin disulfide + Sulfite + Adenosine 3',5'-bisphosphate (R02021, EC 1.8.4.8). Catalysed by phosphoadenosine phosphosulfate reductase: FOB45_18065.
Step 4: Sulfite => Hydrogen sulfide. Hydrogen sulfide + 3 NADP+ + 3 H2O <=> Sulfite + 3 NADPH + 3 H+ (R00858, EC 1.8.1.2). Catalysed by sulfite reductase (NADPH) flavoprotein alpha-component: FOB45_20840; sulfite reductase (NADPH) hemoprotein beta-component: FOB45_12780.

Further reactions:
- Hydrogen sulfide => L-Cysteine. O-Acetyl-L-serine + Hydrogen sulfide <=> L-Cysteine + Acetate (R00897, EC 2.5.1.47). Catalysed by cysteine synthase: cysK (FOB45_13130).
- Links Tetrathionate and Thiosulfate. Tetrathionate + 2 e- <=> 2 Thiosulfate (R10150). Catalysed by tetrathionate reductase subunit B: FOB45_15625.

Name of this pathway: Sulfur cycle - Pseudomonas luteola
KEGG pathway plul01320
Class: Pathway map

Sulfur is one of the six most common chemical elements CHNOPS that constitute living organisms. This map shows a biogeochemical cycle of sulfur compounds and how different microorganisms are responsible for chemical transformations under different environments including atmospheric, hydrospheric and lithospheric environments. Details of chemical reactions and responsible enzymes are shown in map00920 for Sulfur metabolism. Here chemical transformations are represented by KEGG modules, including sulfur reduction from elemental sulfur to hydrogen sulfide by sulfur-reducing bacteria and archaea, sulfide oxidation from hydrogen sulfide to elemental sulfur by sulfur-oxidizing phototrophs, sulfur oxidataion from thiosulfate to sulfate by sulfur-oxidizing chemotrophs, dissimilatory sulfate reduction by sulfate-reducing bacteria and archaea, and assimilatory sulfate reduction by both prokaryotes and eukaryotes excluding animals.

Modules complete in this genome:
- Cysteine biosynthesis, serine => cysteine (M00021)
- Assimilatory sulfate reduction, sulfate => H2S (M00176)
